Cardiolipin Biosynthesis CL(i-12:0/13:0/i-16:0/21:0) (SMP0670127)

Organism: Rattus norvegicus
Category: Metabolite Pathway / Metabolic
Propagated by homology from SMP0228217

Description:
Cardiolipin (CL) is an important component of the inner mitochondrial membrane where it constitutes about 20% of the total lipid composition. It is essential for the optimal function of numerous enzymes that are involved in mitochondrial energy metabolism (Wikipedia). Cardiolipin biosynthesis occurs mainly in the mitochondria, but there also exists an alternative synthesis route for CDP-diacylglycerol that takes place in the endoplasmic reticulum. This second route may supplement this pathway. All membrane-localized enzymes are coloured dark green in the image. First, dihydroxyacetone phosphate (or glycerone phosphate) from glycolysis is used by the cytosolic enzyme glycerol-3-phosphate dehydrogenase [NAD(+)] to synthesize sn-glycerol 3-phosphate. Second, the mitochondrial outer membrane enzyme glycerol-3-phosphate acyltransferase esterifies an acyl-group to the sn-1 position of sn-glycerol 3-phosphate to form 1-acyl-sn-glycerol 3-phosphate (lysophosphatidic acid or LPA). Third, the enzyme 1-acyl-sn-glycerol-3-phosphate acyltransferase converts LPA into phosphatidic acid (PA or 1,2-diacyl-sn-glycerol 3-phosphate) by esterifying an acyl-group to the sn-2 position of the glycerol backbone. PA is then transferred to the inner mitochondrial membrane to continue cardiolipin synthesis. Fourth, magnesium-dependent phosphatidate cytidylyltransferase catalyzes the conversion of PA into CDP-diacylglycerol. Fifth, CDP-diacylglycerol--glycerol-3-phosphate 3-phosphatidyltransferase synthesizes phosphatidylglycerophosphate (PGP). Sixth, phosphatidylglycerophosphatase and protein-tyrosine phosphatase dephosphorylates PGP to form phosphatidylglycerol (PG). Last, cardiolipin synthase catalyzes the synthesis of cardiolipin by transferring a phosphatidyl group from a second CDP-diacylglycerol to PG. It requires a divalent metal cation cofactor.

References:
PMID 15057822, PMID 22673903, PMID 15489334, PMID 15632090